Fatty acid activation in an organism or community that the file does not name
Subsystem of SRR9219885.asm1 (Gibbons-Lab/2021_microbiome_course_data), a genome-scale metabolic model of an organism or community that the file does not name. It holds 7 reactions and 6 genes.
The model file names no subsystems; reactions are grouped by the subsystem or pathway that their identifiers have in BiGG, VMH, KEGG or MetaCyc, so a group may be only a fragment of its pathway.

1. Fatty acid  CoA ligase  hexadecanoate, EC 6.2.1.3
   ATP + CoA + Hexadecanoate (n-C16:0) => AMP + Palmitoyl-CoA (n-C16:0CoA) + Diphosphate  (cytosol)
   Genes: k141_139_113 or k141_139_7 or k141_154_3 or k141_18_17 or k141_224_22

2. Fatty acid  CoA ligase  hexadecenoate
   ATP + CoA + Hexadecenoate (n-C16:1) => AMP + Hexadecenoyl-CoA (n-C16:1CoA) + Diphosphate  (cytosol)
   Genes: k141_139_113 or k141_139_7 or k141_154_3 or k141_18_17 or k141_224_22

3. Fatty acid  CoA ligase  octadecanoate, EC 6.2.1.3
   ATP + CoA + Octadecanoate (n-C18:0) => AMP + Diphosphate + Stearoyl-CoA (n-C18:0CoA)  (cytosol)
   Genes: k141_139_113 or k141_154_3 or k141_18_17 or k141_224_22

4. Fatty acid  CoA ligase  octadecenoate
   ATP + CoA + Octadecenoate (n-C18:1) => AMP + Octadecenoyl-CoA (n-C18:1CoA) + Diphosphate  (cytosol)
   Genes: k141_139_113 or k141_139_7 or k141_154_3 or k141_18_17 or k141_224_22 or k141_273_9

5. Fatty-acid--CoA ligase
   ATP + CoA + Vaccenic acid => AMP + Diphosphate + Vaccenyl coenzyme A  (cytosol)
   Genes: k141_139_113

6. Linoleic acid:CoA ligase (AMP-forming), EC 6.2.1.3
   ATP + CoA + Linoleic acid (all cis C18:2) n-6 => AMP + Linoleic coenzyme A + Diphosphate  (cytosol)
   Genes: k141_139_113 or k141_154_3 or k141_18_17 or k141_224_22

7. Fatty-acid--CoA ligase (octanoate), EC 6.2.1.3
   ATP + CoA + Octanoate (n-C8:0) => AMP + Octanoyl-CoA (n-C8:0CoA) + Diphosphate  (cytosol)
   Genes: k141_139_113 or k141_154_3 or k141_18_17 or k141_224_22